Generic genome-scale metabolic model of Homo sapiens (QuantitativeBiology/ai-hackathon-humangem): Glycosylphosphatidylinositol (GPI)-anchor biosynthesis
Organism: Homo sapiens
31 reactions and 27 genes.

1. phosphatidylinositol N-acetylglucosaminyltransferase (PI pool), EC 2.4.1.198
   PI pool + UDP-N-acetylglucosamine -> H+ + N-acetyl-D-glucosaminylphosphatidylinositol + UDP  (endoplasmic reticulum)
   Genes: (PIGQ and PIGH and PIGC and PIGA) or PYURF or PIGP or PIGY

2. phosphatidylinositol glycan anchor biosynthesis class L, EC 3.5.1.89
   H2O + N-acetyl-D-glucosaminylphosphatidylinositol -> 6-(alpha-D-glucosaminyl)-1-phosphatidyl-1D-myo-inositol + acetate  (endoplasmic reticulum)
   Genes: PIGL

3. phosphatidylinositol glycan anchor biosynthesis class W, EC 2.3.-.-
   6-(alpha-D-glucosaminyl)-1-phosphatidyl-1D-myo-inositol + palmitoyl-CoA -> CoA + glucosaminyl-acylphosphatidylinositol  (endoplasmic reticulum)
   Genes: PIGW

4. dolichyl-phosphate-D-mannose to dolichyl-phosphate conversion, EC 2.4.1.-
   dolichyl-phosphate-D-mannose + glucosaminyl-acylphosphatidylinositol -> dolichyl-phosphate + H+ + mgacpail heparan sulfate  (endoplasmic reticulum)
   Genes: PIGM and PIGX

5. phosphatidylinositol glycan anchor biosynthesis class V, EC 2.4.1.-
   dolichyl-phosphate-D-mannose + mgacpail heparan sulfate -> dolichyl-phosphate + H+ + m2gacpail heparan sulfate  (endoplasmic reticulum)
   Genes: PIGV

6. phosphatidylinositol glycan anchor biosynthesis class B, EC 2.4.1.-
   dolichyl-phosphate-D-mannose + m2gacpail heparan sulfate -> dolichyl-phosphate + H+ + m3gacpail heparan sulfate  (endoplasmic reticulum)
   Genes: PIGB

7. m3gacpail heparan sulfate to 1,2-diacylglycerol-LD-PE pool conversion
   m3gacpail heparan sulfate + PE-LD pool -> 1,2-diacylglycerol-LD-PE pool + em3gacpail heparan sulfate  (endoplasmic reticulum)
   Genes: PIGF or PIGO or PIGG

8. em3gacpail heparan sulfate to 1,2-diacylglycerol-LD-PE pool conversion
   em3gacpail heparan sulfate + PE-LD pool -> 1,2-diacylglycerol-LD-PE pool + emem2gacpail heparan sulfate  (endoplasmic reticulum)
   Genes: PIGF or PIGG

9. phosphatidylinositol glycan anchor biosynthesis class N, EC 2.7.-.-
   emem2gacpail heparan sulfate + PE-LD pool -> 1,2-diacylglycerol-LD-PE pool + gpi heparan sulfate  (endoplasmic reticulum)
   Genes: PIGN

10. glycophosphatidylinositol... to gpi_prot heparan sulfate conversion, EC 2.6.1.-
   glycophosphatidylinositol-(GPI)-anchored-protein-precursor + gpi heparan sulfate -> gpi_prot heparan sulfate + gpi_sig  (endoplasmic reticulum)
   Genes: PIGS and PIGU and PIGT and PIGK and GPAA1

11. post-GPI attachment to proteins inositol deacylase (gpi_prot heparan sulfate), EC 3.1.-.-
   gpi_prot heparan sulfate + H2O -> dgpi_prot heparan sulfate + H+ + palmitate  (endoplasmic reticulum)
   Genes: PGAP1

12. phosphatidylinositol glycan anchor biosynthesis class N, EC 2.7.-.-
   em3gacpail heparan sulfate + PE-LD pool -> 1,2-diacylglycerol-LD-PE pool + em2emgacpail heparan sulfate  (endoplasmic reticulum)
   Genes: PIGN

13. phosphatidylinositol glycan anchor biosynthesis class Z, EC 2.4.1.-
   dolichyl-phosphate-D-mannose + em2emgacpail heparan sulfate -> dolichyl-phosphate + H+ + mem2emgacpail heparan sulfate  (endoplasmic reticulum)
   Genes: PIGZ

14. glycophosphatidylinositol-(GPI)-anchored-protein-precursor to gpi_sig conversion, EC 2.6.1.-
   glycophosphatidylinositol-(GPI)-anchored-protein-precursor + mem2emgacpail heparan sulfate -> gpi_sig + mem2emgacpail_prot heparan sulfate  (endoplasmic reticulum)
   Genes: PIGS and PIGU and PIGT and PIGK and GPAA1

15. em2emgacpail heparan sulfate to 1,2-diacylglycerol-LD-PE pool conversion
   em2emgacpail heparan sulfate + PE-LD pool -> 1,2-diacylglycerol-LD-PE pool + gpi heparan sulfate  (endoplasmic reticulum)
   Genes: PIGF or PIGG

16. em2emgacpail heparan sulfate to em2emgacpail_prot heparan sulfate conversion, EC 2.6.1.-
   em2emgacpail heparan sulfate + glycophosphatidylinositol-(GPI)-anchored-protein-precursor -> em2emgacpail_prot heparan sulfate + gpi_sig  (endoplasmic reticulum)
   Genes: PIGS and PIGU and PIGT and PIGK and GPAA1

17. post-GPI attachment to proteins inositol deacylase, EC 3.1.-.-
   em2emgacpail_prot heparan sulfate + H2O -> dem2emgacpail_prot heparan sulfate + H+ + palmitate  (endoplasmic reticulum)
   Genes: PGAP1

18. phosphatidylinositol glycan anchor biosynthesis class N (m3gacpail heparan sulfate), EC 2.7.-.-
   m3gacpail heparan sulfate + PE-LD pool -> 1,2-diacylglycerol-LD-PE pool + m2emgacpail heparan sulfate  (endoplasmic reticulum)
   Genes: PIGN

19. phosphatidylinositol glycan anchor biosynthesis class Z, EC 2.4.1.-
   dolichyl-phosphate-D-mannose + m2emgacpail heparan sulfate -> dolichyl-phosphate + H+ + m3emgacpail heparan sulfate  (endoplasmic reticulum)
   Genes: PIGZ

20. m3emgacpail heparan sulfate to 1,2-diacylglycerol-LD-PE pool conversion
   m3emgacpail heparan sulfate + PE-LD pool -> 1,2-diacylglycerol-LD-PE pool + mem2emgacpail heparan sulfate  (endoplasmic reticulum)
   Genes: PIGF or PIGO or PIGG

21. m2emgacpail heparan sulfate to 1,2-diacylglycerol-LD-PE pool conversion
   m2emgacpail heparan sulfate + PE-LD pool -> 1,2-diacylglycerol-LD-PE pool + em2emgacpail heparan sulfate  (endoplasmic reticulum)
   Genes: PIGF or PIGO or PIGG

22. glycophosphatidylinositol-(GPI)-anchored-protein-precursor to gpi_sig conversion, EC 2.6.1.-
   glycophosphatidylinositol-(GPI)-anchored-protein-precursor + m3gacpail heparan sulfate -> gpi_sig + m3gacpail_prot heparan sulfate  (endoplasmic reticulum)
   Genes: PIGS and PIGU and PIGT and PIGK and GPAA1

23. phosphatidylinositol glycan anchor biosynthesis class N (m2gacpail heparan sulfate), EC 2.7.-.-
   m2gacpail heparan sulfate + PE-LD pool -> 1,2-diacylglycerol-LD-PE pool + memgacpail heparan sulfate  (endoplasmic reticulum)
   Genes: PIGN

24. phosphatidylinositol glycan anchor biosynthesis class B, EC 2.4.1.-
   dolichyl-phosphate-D-mannose + memgacpail heparan sulfate -> dolichyl-phosphate + H+ + m2emgacpail heparan sulfate  (endoplasmic reticulum)
   Genes: PIGB

25. phosphatidylinositol glycan anchor biosynthesis class N (mgacpail heparan sulfate), EC 2.7.-.-
   mgacpail heparan sulfate + PE-LD pool -> 1,2-diacylglycerol-LD-PE pool + emgacpail heparan sulfate  (endoplasmic reticulum)
   Genes: PIGN

26. phosphatidylinositol glycan anchor biosynthesis class V, EC 2.4.1.-
   dolichyl-phosphate-D-mannose + emgacpail heparan sulfate -> dolichyl-phosphate + H+ + memgacpail heparan sulfate  (endoplasmic reticulum)
   Genes: PIGV

27. glycoprotein-phosphatidylinositol phosphatidohydrolase, EC 3.1.4.50
   6-(alpha-D-glucosaminyl)-1-phosphatidyl-1D-myo-inositol + H2O -> 6-(alpha-D-glucosaminyl)-1D-myo-inositol + 2 H+ + phosphatidate-LD-PI pool  (endoplasmic reticulum)
   Genes: GPLD1

28. dolichyl-beta-D-mannosyl-phosphate:protein-serine O-D-mannosyltransferase, EC 2.4.1.109
   dolichyl-phosphate + H+ + O-D-mannosylprotein <-> [protein]-L-serine + dolichyl-phosphate-D-mannose  (cytosol)
   Genes: POMT2 or POMT1

29. phosphatidylinositol N-acetylglucosaminyltransferase (PI pool), EC 2.4.1.198
   PI pool + UDP-N-acetylglucosamine -> H+ + N-acetyl-D-glucosaminylphosphatidylinositol + UDP  (cytosol)
   Genes: (PIGQ and PIGH and PIGC and PIGA) or PYURF or PIGP or PIGY

30. phosphatidylinositol glycan anchor biosynthesis class L, EC 3.5.1.89
   H2O + N-acetyl-D-glucosaminylphosphatidylinositol -> 6-(alpha-D-glucosaminyl)-1-phosphatidyl-1D-myo-inositol + acetate  (cytosol)
   Genes: PIGL

31. phosphatidylinositol glycan anchor biosynthesis class W, EC 2.3.-.-
   6-(alpha-D-glucosaminyl)-1-phosphatidyl-1D-myo-inositol + palmitoyl-CoA -> CoA + glucosaminyl-acylphosphatidylinositol  (cytosol)
   Genes: PIGW

Genes: PIGQ, PIGH, PIGC, PIGA, PYURF, PIGP, PIGY, PIGL, PIGW, GPLD1, POMT2, POMT1, PIGM, PIGX, PIGV, PIGB, PIGZ, PIGN, PIGF, PIGO, PIGG, PIGS, PIGU, PIGT, PIGK, GPAA1, PGAP1